One subsystem of lane821s003035_bin.1.p (franciscozorrilla/soil_auxo), a genome-scale metabolic model of an organism or community that the file does not name: 21 reactions and 22 genes.
The model file names no subsystems; reactions are grouped by the subsystem or pathway that their identifiers have in BiGG, VMH, KEGG or MetaCyc, so a group may be only a fragment of its pathway.

reaction | equation | compartment | EC | gene rule | PMID
3-deoxy-D-arabino-heptulosonate 7-phosphate synthetase | D-Erythrose 4-phosphate + H2O + Phosphoenolpyruvate => 2-Dehydro-3-deoxy-D-arabino-heptonate 7-phosphate + Phosphate | cytosol | 2.5.1.54 | NODE_3_length_846131_cov_785_661215_141 | -
3-dehydroquinate synthase | 2-Dehydro-3-deoxy-D-arabino-heptonate 7-phosphate => 3-Dehydroquinate + Phosphate | cytosol | 4.2.3.4 | NODE_1_length_1547047_cov_986_860280_631 or NODE_2_length_1068997_cov_945_179723_741 | -
3-dehydroquinate dehydratase, irreversible | 3-Dehydroquinate => 3-Dehydroshikimate + H2O | cytosol | 4.2.1.10 | NODE_1_length_1547047_cov_986_860280_666 | -
Shikimate dehydrogenase | 3-Dehydroshikimate + H+ + NADPH <=> NADP+ + Shikimate | cytosol | 1.1.1.25, 1.1.1.282 | NODE_1_length_1547047_cov_986_860280_536 | -
Shikimate kinase | ATP + Shikimate => ADP + H+ + Shikimate 5-phosphate | cytosol | 2.7.1.71 | NODE_1_length_1547047_cov_986_860280_631 or NODE_3_length_846131_cov_785_661215_302 | -
3-phosphoshikimate 1-carboxyvinyltransferase | Phosphoenolpyruvate + Shikimate 5-phosphate <=> 5-O-(1-Carboxyvinyl)-3-phosphoshikimate + Phosphate | cytosol | 2.5.1.19 | NODE_3_length_846131_cov_785_661215_145 | -
Chorismate synthase | 5-O-(1-Carboxyvinyl)-3-phosphoshikimate => Chorismate + Phosphate | cytosol | 4.2.3.5 | NODE_2_length_1068997_cov_945_179723_740 | -
Anthranilate synthase | Chorismate + L-Glutamine => Anthranilate + L-Glutamate + H+ + Pyruvate | cytosol | 4.1.3.27 | NODE_14_length_48503_cov_1393_129848_8 or NODE_2_length_1068997_cov_945_179723_454 or NODE_2_length_1068997_cov_945_179723_455 or (NODE_2_length_1068997_cov_945_179723_453 and NODE_2_length_1068997_cov_945_179723_454) | -
Anthranilate phosphoribosyltransferase | Anthranilate + 5-Phospho-alpha-D-ribose 1-diphosphate => Diphosphate + N-(5-Phospho-D-ribosyl)anthranilate | cytosol | 2.4.2.18 | NODE_2_length_1068997_cov_945_179723_455 | -
Phosphoribosylanthranilate isomerase (irreversible) | N-(5-Phospho-D-ribosyl)anthranilate => 1-(2-Carboxyphenylamino)-1-deoxy-D-ribulose 5-phosphate | cytosol | 5.3.1.24 | NODE_2_length_1068997_cov_945_179723_457 | -
Indole-3-glycerol-phosphate synthase | 1-(2-Carboxyphenylamino)-1-deoxy-D-ribulose 5-phosphate + H+ => C'-(3-Indolyl)-glycerol 3-phosphate + CO2 + H2O | cytosol | 4.1.1.48 | NODE_2_length_1068997_cov_945_179723_456 | -
Tryptophan synthase (indoleglycerol phosphate) | C'-(3-Indolyl)-glycerol 3-phosphate + L-Serine => Glyceraldehyde 3-phosphate + H2O + L-Tryptophan | cytosol | 4.2.1.20 | NODE_2_length_1068997_cov_945_179723_458 or NODE_2_length_1068997_cov_945_179723_459 or (NODE_2_length_1068997_cov_945_179723_458 and NODE_2_length_1068997_cov_945_179723_459) | -
Tryptophan synthase (indoleglycerol phosphate) | C'-(3-Indolyl)-glycerol 3-phosphate => Glyceraldehyde 3-phosphate + Indole | cytosol | 4.1.2.8, 4.2.1.20 | NODE_2_length_1068997_cov_945_179723_459 | -
Tryptophan synthase (indole) | Indole + L-Serine => H2O + L-Tryptophan | cytosol | 4.2.1.122, 4.2.1.20 | NODE_2_length_1068997_cov_945_179723_458 | -
Phenylalanine transaminase | 2-Oxoglutarate + L-Phenylalanine <=> L-Glutamate + Phenylpyruvate | cytosol | 2.6.1.1, 2.6.1.5, 2.6.1.57, 2.6.1.9 | NODE_1_length_1547047_cov_986_860280_1177 or NODE_2_length_1068997_cov_945_179723_742 or NODE_3_length_846131_cov_785_661215_498 | -
Tyrosine transaminase | 2-Oxoglutarate + L-Tyrosine <=> 3-(4-Hydroxyphenyl)pyruvate + L-Glutamate | cytosol | 2.6.1.1, 2.6.1.5, 2.6.1.57, 2.6.1.9 | NODE_1_length_1547047_cov_986_860280_1177 or NODE_2_length_1068997_cov_945_179723_742 | -
Tyrosine transaminase  irreversible | 3-(4-Hydroxyphenyl)pyruvate + L-Glutamate => 2-Oxoglutarate + L-Tyrosine | cytosol | 2.6.1.1, 2.6.1.5, 2.6.1.57, 2.6.1.9 | NODE_1_length_1547047_cov_986_860280_1177 or NODE_3_length_846131_cov_785_661215_498 | -
Chorismate mutase | Chorismate => Prephenate | cytosol | 5.4.99.5 | NODE_3_length_846131_cov_785_661215_141 | -
Prephenate dehydrogenase | NAD+ + Prephenate => 3-(4-Hydroxyphenyl)pyruvate + CO2 + NADH | cytosol | 1.3.1.12 | NODE_3_length_846131_cov_785_661215_144 | -
Prephenate dehydratase | H+ + Prephenate => CO2 + H2O + Phenylpyruvate | cytosol | 4.2.1.51, 4.2.1.91 | NODE_1_length_1547047_cov_986_860280_443 | -
Indole 3 pyruvate decarboxylase | H+ + Indolepyruvate <=> CO2 + Indole 3 acetaldehyde | cytosol | 4.1.1.43, 4.1.1.74 | NODE_3_length_846131_cov_785_661215_457 | -

Subsystem: Tyrosine, Tryptophan, and Phenylalanine Metabolism